Fluorobenzoate degradation in an organism or community that the file does not name
Subsystem of 1496.6004.PATRIC.KEGGprot.bhi (csbl/cdifficile_diet_interactions), a genome-scale metabolic model of an organism or community that the file does not name. It holds 3 reactions and 3 genes.
The model file names no subsystems; reactions are grouped by the subsystem or pathway that their identifiers have in BiGG, VMH, KEGG or MetaCyc, so a group may be only a fragment of its pathway.
Gene identifiers with a prefix, such as mgy:MGMSRv2__3679, appear to be sequence matches in KEGG and can belong to other species.

1. 5-fluoromuconolactone lactonohydrolase, EC 3.1.1.45
   5-Fluoromuconolactone + H2O ⇌ F- + 2 H+ + Maleylacetate  (cytosol)
   Genes: mgy:MGMSRv2__3679 or pla:Plav_2252

2. 4-fluoromuconolactone lactonohydrolase, EC 3.1.1.45
   4-Fluoromuconolactone + H2O ⇌ 2 H+ + F- + Maleylacetate  (cytosol)
   Genes: mgy:MGMSRv2__3679 or pla:Plav_2252

3. 4-fluoromuconolactone lyase (decyclizing), EC 5.5.1.1
   4-Fluoromuconolactone → 3-Fluoro-cis,cis-muconate + H+  (cytosol)
   Genes: bkw:BkAM31D_16425

Genes: mgy:MGMSRv2__3679, pla:Plav_2252, bkw:BkAM31D_16425